# Cardiolipin Biosynthesis CL(16:1(9Z)/22:5(4Z,7Z,10Z,13Z,16Z)/22:5(4Z,7Z,10Z,13Z,16Z)/18:0) (SMP0078028, PW079044)

Organism: Bos taurus
Category: Metabolite Pathway / Metabolic
Propagated by homology from SMP0027830

## Summary
Cardiolipin (CL) is an important component of the inner mitochondrial membrane where it constitutes about 20% of the total lipid composition. It is essential for the optimal function of numerous enzymes that are involved in mitochondrial energy metabolism. (Wikipedia) Cardiolipin biosynthesis occurs mainly in the mitochondria, but there also exists an alternative synthesis route for CDP-diacylglycerol that takes place in the endoplasmic reticulum. This second route may supplement this pathway. All membrane-localized enzymes are coloured dark green in the image. First, dihydroxyacetone phosphate (or glycerone phosphate) from glycolysis is used by the cytosolic enzyme glycerol-3-phosphate dehydrogenase [NAD(+)] to synthesize sn-glycerol 3-phosphate. Second, the mitochondrial outer membrane enzyme glycerol-3-phosphate acyltransferase esterifies an acyl-group to the sn-1 position of sn-glycerol 3-phosphate to form 1-acyl-sn-glycerol 3-phosphate (lysophosphatidic acid or LPA). Third, the enzyme 1-acyl-sn-glycerol-3-phosphate acyltransferase converts LPA into phosphatidic acid (PA or 1,2-diacyl-sn-glycerol 3-phosphate) by esterifying an acyl-group to the sn-2 position of the glycerol backbone. PA is then transferred to the inner mitochondrial membrane to continue cardiolipin synthesis. Fourth, magnesium-dependent phosphatidate cytidylyltransferase catalyzes the conversion of PA into CDP-diacylglycerol. Fifth, CDP-diacylglycerol--glycerol-3-phosphate 3-phosphatidyltransferase synthesizes phosphatidylglycerophosphate (PGP). Sixth, phosphatidylglycerophosphatase and protein-tyrosine phosphatase dephosphorylates PGP to form phosphatidylglycerol (PG). Last, cardiolipin synthase catalyzes the synthesis of cardiolipin by transferring a phosphatidyl group from a second CDP-diacylglycerol to PG. It requires a divalent metal cation cofactor.

## Proteins
Glycerol-3-phosphate dehydrogenase [NAD(+)], cytoplasmic (GPD1, Q5EA88); Phosphatidate cytidylyltransferase 2 (CDS2, A0JNC1); Dihydroxyacetone phosphate acyltransferase (GNPAT, A4IF87); CDP-diacylglycerol--glycerol-3-phosphate 3-phosphatidyltransferase, mitochondrial (PGS1, Q2KJ28); CRLS1 protein (CRLS1, A5PJS7); Protein tyrosine phosphatase, mitochondrial 1 (PTPMT1, Q2NKZ7); 1-acyl-sn-glycerol-3-phosphate acyltransferase delta (AGPAT4, Q5E9R2)

## Metabolites
CDP-DG(16:1(9Z)/22:5(4Z,7Z,10Z,13Z,16Z)); CDP-DG(22:5(4Z,7Z,10Z,13Z,16Z)/18:0); CL(16:1(9Z)/22:5(4Z,7Z,10Z,13Z,16Z)/22:5(4Z,7Z,10Z,13Z,16Z)/18:0); Coenzyme A; Cytidine monophosphate; Cytidine triphosphate; Dihydroxyacetone phosphate; Glycerol 3-phosphate; Hydrogen Ion; LPA(16:1(9Z)/0:0); NAD; NADH; Osbondoyl-CoA; PA(16:1(9Z)/22:5(4Z,7Z,10Z,13Z,16Z)); PG(16:1(9Z)/22:5(4Z,7Z,10Z,13Z,16Z)); PGP(16:1(9Z)/22:5(4Z,7Z,10Z,13Z,16Z)); Palmitoleyl-CoA; Phosphate; Pyrophosphate; Water

## Steps
1. NADH + Dihydroxyacetone phosphate + Hydrogen Ion => NAD + Glycerol 3-phosphate; catalysed by Glycerol-3-phosphate dehydrogenase [NAD(+)], cytoplasmic (GPD1)
2. Palmitoleyl-CoA + Glycerol 3-phosphate => Coenzyme A + LPA(16:1(9Z)/0:0); catalysed by Dihydroxyacetone phosphate acyltransferase (GNPAT)
3. Osbondoyl-CoA + LPA(16:1(9Z)/0:0) => PA(16:1(9Z)/22:5(4Z,7Z,10Z,13Z,16Z)) + Coenzyme A; catalysed by 1-acyl-sn-glycerol-3-phosphate acyltransferase delta (AGPAT4)
4. Transport: PA(16:1(9Z)/22:5(4Z,7Z,10Z,13Z,16Z)) [Mitochondrial Outer Membrane] => PA(16:1(9Z)/22:5(4Z,7Z,10Z,13Z,16Z)) [Mitochondrial Inner Membrane]
5. PA(16:1(9Z)/22:5(4Z,7Z,10Z,13Z,16Z)) + Cytidine triphosphate => Pyrophosphate + CDP-DG(16:1(9Z)/22:5(4Z,7Z,10Z,13Z,16Z)); catalysed by Phosphatidate cytidylyltransferase 2 (CDS2); EC 2.7.7.41
6. Glycerol 3-phosphate + CDP-DG(16:1(9Z)/22:5(4Z,7Z,10Z,13Z,16Z)) => Cytidine monophosphate + PGP(16:1(9Z)/22:5(4Z,7Z,10Z,13Z,16Z)); catalysed by CDP-diacylglycerol--glycerol-3-phosphate 3-phosphatidyltransferase, mitochondrial (PGS1); EC 2.7.8.5
7. PGP(16:1(9Z)/22:5(4Z,7Z,10Z,13Z,16Z)) + Water => PG(16:1(9Z)/22:5(4Z,7Z,10Z,13Z,16Z)) + Phosphate; catalysed by Protein tyrosine phosphatase, mitochondrial 1 (PTPMT1)
8. CDP-DG(22:5(4Z,7Z,10Z,13Z,16Z)/18:0) + PG(16:1(9Z)/22:5(4Z,7Z,10Z,13Z,16Z)) => Cytidine monophosphate + CL(16:1(9Z)/22:5(4Z,7Z,10Z,13Z,16Z)/22:5(4Z,7Z,10Z,13Z,16Z)/18:0); catalysed by CRLS1 protein (CRLS1)

## Linked pathways
Glycolysis via Dihydroxyacetone phosphate

## References
PMID 22409430, PMID 16305752, PMID 19393038